One subsystem of HepG2 (SysBioChalmers/EnzymeConstrained_humanModels), a genome-scale metabolic model of an organism or community that the file does not name: 38 reactions and 11 genes.

1. Medium-Chain Acyl Coenzyme A Dehydrogenase, EC 1.3.8.7, 1.3.8.8, 1.3.8.9, 1.3.99.-
   FAD + heneicosanoyl-CoA -> (2E)-heneicosenoyl-CoA + FADH2  (mitochondria)
   Genes: ACADVL or ACADL or ACADM or ACAD9

2. Enoyl Coenzyme A Hydratase, EC 4.2.1.17
   (2E)-heneicosenoyl-CoA + H2O -> 3-hydroxyheneicosanoyl-CoA  (mitochondria)
   Genes: HADHA or ECHS1

3. 3-Hydroxyacyl Coenzyme A Dehydrogenase, EC 1.1.1.35, 1.1.1.211
   3-hydroxyheneicosanoyl-CoA + NAD+ -> 3-oxoheneicosanoyl-CoA + H+ + NADH  (mitochondria)
   Genes: HSD17B10 or HADHA or HADH

4. Acetyl Coenzyme A C-Acyltransferase, EC 2.3.1.16, 1.1.1.211
   3-oxoheneicosanoyl-CoA + CoA -> acetyl-CoA + nonadecanoyl-CoA  (mitochondria)
   Genes: HADHA or HADHB or ACAA2

5. Medium-Chain Acyl Coenzyme A Dehydrogenase, EC 1.3.8.7, 1.3.8.8, 1.3.8.9, 1.3.99.-
   FAD + nonadecanoyl-CoA -> (2E)-nonadecenoyl-CoA + FADH2  (mitochondria)
   Genes: ACADVL or ACADL or ACADM or ACAD9

6. Enoyl Coenzyme A Hydratase, EC 4.2.1.17
   (2E)-nonadecenoyl-CoA + H2O -> 3-hydroxynonadecanoyl-CoA  (mitochondria)
   Genes: HADHA or ECHS1

7. 3-Hydroxyacyl Coenzyme A Dehydrogenase, EC 1.1.1.35, 1.1.1.211
   3-hydroxynonadecanoyl-CoA + NAD+ -> 3-oxononadecanoyl-CoA + H+ + NADH  (mitochondria)
   Genes: HSD17B10 or HADHA or HADH

8. Acetyl Coenzyme A C-Acyltransferase, EC 2.3.1.16, 1.1.1.211
   3-oxononadecanoyl-CoA + CoA -> acetyl-CoA + heptadecanoyl-CoA  (mitochondria)
   Genes: HADHA or HADHB or ACAA2

9. Medium-Chain Acyl Coenzyme A Dehydrogenase, EC 1.3.8.7, 1.3.8.8, 1.3.8.9, 1.3.99.-
   FAD + heptadecanoyl-CoA -> (2E)-heptadecenoyl-CoA + FADH2  (mitochondria)
   Genes: ACADVL or ACADL or ACADM or ACAD9

10. Enoyl Coenzyme A Hydratase, EC 4.2.1.17
   (2E)-heptadecenoyl-CoA + H2O -> 3-hydroxyheptadecanoyl-CoA  (mitochondria)
   Genes: HADHA or ECHS1

11. 3-Hydroxyacyl Coenzyme A Dehydrogenase, EC 1.1.1.35, 1.1.1.211
   3-hydroxyheptadecanoyl-CoA + NAD+ -> 3-oxoheptadecanoyl-CoA + H+ + NADH  (mitochondria)
   Genes: HSD17B10 or HADHA or HADH

12. Acetyl Coenzyme A C-Acyltransferase, EC 2.3.1.16, 1.1.1.211
   3-oxoheptadecanoyl-CoA + CoA -> acetyl-CoA + pentadecanoyl-CoA  (mitochondria)
   Genes: HADHA or HADHB or ACAA2

13. Medium-Chain Acyl Coenzyme A Dehydrogenase, EC 1.3.8.7, 1.3.8.8, 1.3.8.9, 1.3.99.-
   FAD + pentadecanoyl-CoA -> (2E)-pentadecenoyl-CoA + FADH2  (mitochondria)
   Genes: ACADVL or ACADL or ACADM or ACAD9

14. Enoyl Coenzyme A Hydratase, EC 4.2.1.17
   (2E)-pentadecenoyl-CoA + H2O -> 3-hydroxypentadecanoyl-CoA  (mitochondria)
   Genes: HADHA or ECHS1

15. 3-Hydroxyacyl Coenzyme A Dehydrogenase, EC 1.1.1.35, 1.1.1.211
   3-hydroxypentadecanoyl-CoA + NAD+ -> 3-oxopentadecanoyl-CoA + H+ + NADH  (mitochondria)
   Genes: HSD17B10 or HADHA or HADH

16. Acetyl Coenzyme A C-Acyltransferase, EC 2.3.1.16, 1.1.1.211
   3-oxopentadecanoyl-CoA + CoA -> acetyl-CoA + tridecanoyl-CoA  (mitochondria)
   Genes: HADHA or HADHB or ACAA2

17. Medium-Chain Acyl Coenzyme A Dehydrogenase, EC 1.3.8.7, 1.3.8.8, 1.3.8.9, 1.3.99.-
   FAD + tridecanoyl-CoA -> (2E)-tridecenoyl-CoA + FADH2  (mitochondria)
   Genes: ACADVL or ACADL or ACADM or ACAD9

18. Enoyl Coenzyme A Hydratase, EC 4.2.1.17
   (2E)-tridecenoyl-CoA + H2O -> 3-hydroxytridecanoyl-CoA  (mitochondria)
   Genes: HADHA or ECHS1

19. 3-Hydroxyacyl Coenzyme A Dehydrogenase, EC 1.1.1.35, 1.1.1.211
   3-hydroxytridecanoyl-CoA + NAD+ -> 3-oxotridecanoyl-CoA + H+ + NADH  (mitochondria)
   Genes: HSD17B10 or HADHA or HADH

20. Acetyl Coenzyme A C-Acyltransferase, EC 2.3.1.16, 1.1.1.211
   3-oxotridecanoyl-CoA + CoA -> acetyl-CoA + undecanoyl-CoA  (mitochondria)
   Genes: HADHA or HADHB or ACAA2

21. Medium-Chain Acyl Coenzyme A Dehydrogenase, EC 1.3.8.7, 1.3.99.-
   FAD + undecanoyl-CoA -> (2E)-undecenoyl-CoA + FADH2  (mitochondria)
   Genes: ACADM or ACAD9

22. Enoyl Coenzyme A Hydratase, EC 4.2.1.17
   (2E)-undecenoyl-CoA + H2O -> 3-hydroxyundecanoyl-CoA  (mitochondria)
   Genes: HADHA or ECHS1

23. 3-Hydroxyacyl Coenzyme A Dehydrogenase, EC 1.1.1.35, 1.1.1.211
   3-hydroxyundecanoyl-CoA + NAD+ -> 3-oxoundecanoyl-CoA + H+ + NADH  (mitochondria)
   Genes: HSD17B10 or HADHA or HADH

24. Acetyl Coenzyme A C-Acyltransferase, EC 2.3.1.16, 1.1.1.211
   3-oxoundecanoyl-CoA + CoA -> acetyl-CoA + nonanoyl-CoA  (mitochondria)
   Genes: HADHA or HADHB or ACAA2

25. Medium-Chain Acyl Coenzyme A Dehydrogenase, EC 1.3.8.7, 1.3.99.-
   FAD + nonanoyl-CoA -> (2E)-nonenoyl-CoA + FADH2  (mitochondria)
   Genes: ACADM or ACAD9

26. Enoyl Coenzyme A Hydratase, EC 4.2.1.17
   (2E)-nonenoyl-CoA + H2O -> 3-hydroxynonanoyl-CoA  (mitochondria)
   Genes: HADHA or ECHS1

27. 3-Hydroxyacyl Coenzyme A Dehydrogenase, EC 1.1.1.35, 1.1.1.211
   3-hydroxynonanoyl-CoA + NAD+ -> 3-oxononanoyl-CoA + H+ + NADH  (mitochondria)
   Genes: HSD17B10 or HADHA or HADH

28. Acetyl Coenzyme A C-Acyltransferase, EC 2.3.1.16, 1.1.1.211
   3-oxononanoyl-CoA + CoA -> acetyl-CoA + heptanoyl-CoA  (mitochondria)
   Genes: HADHA or HADHB or ACAA2

29. Medium-Chain Acyl Coenzyme A Dehydrogenase, EC 1.3.8.7, 1.3.99.-
   FAD + heptanoyl-CoA -> (2E)-heptenoyl-CoA + FADH2  (mitochondria)
   Genes: ACADM or ACAD9

30. Enoyl Coenzyme A Hydratase, EC 4.2.1.17
   (2E)-heptenoyl-CoA + H2O -> 3-hydroxyheptanoyl-CoA  (mitochondria)
   Genes: HADHA or ECHS1

31. 3-Hydroxyacyl Coenzyme A Dehydrogenase, EC 1.1.1.35, 1.1.1.211
   3-hydroxyheptanoyl-CoA + NAD+ -> 3-oxoheptanoyl-CoA + H+ + NADH  (mitochondria)
   Genes: HSD17B10 or HADHA or HADH

32. Acetyl Coenzyme A C-Acyltransferase, EC 2.3.1.16, 1.1.1.211
   3-oxoheptanoyl-CoA + CoA -> acetyl-CoA + pentanoyl-CoA  (mitochondria)
   Genes: HADHA or HADHB or ACAA2

33. 2-Methyl-Branched-Chain-Enoyl Coenzyme A Reductase, EC 1.3.8.5
   FAD + pentanoyl-CoA -> (2E)-pentenoyl-CoA + FADH2  (mitochondria)
   Genes: ACADSB

34. Enoyl Coenzyme A Hydratase, EC 4.2.1.17
   (2E)-pentenoyl-CoA + H2O -> 3-hydroxypentanoyl-CoA  (mitochondria)
   Genes: HADHA or ECHS1

35. 3-Hydroxyacyl Coenzyme A Dehydrogenase, EC 1.1.1.35, 1.1.1.211
   3-hydroxypentanoyl-CoA + NAD+ -> 3-oxopentanoyl-CoA + H+ + NADH  (mitochondria)
   Genes: HSD17B10 or HADHA or HADH

36. Acetyl Coenzyme A C-Acyltransferase, EC 2.3.1.16, 1.1.1.211
   3-oxopentanoyl-CoA + CoA -> acetyl-CoA + propanoyl-CoA  (mitochondria)
   Genes: HADHA or HADHB or ACAA2

37. HMR 3396
   (10Z)-heptadecenoyl-CoA + 7 CoA + 6 FAD + 7 H2O + 7 NAD+ -> 7 acetyl-CoA + 6 FADH2 + 7 H+ + 7 NADH + propanoyl-CoA  (mitochondria)

38. HMR 3397
   9-heptadecenoyl-CoA + 7 CoA + 6 FAD + 7 H2O + 7 NAD+ -> 7 acetyl-CoA + 6 FADH2 + 7 H+ + 7 NADH + propanoyl-CoA  (mitochondria)

Genes: ACADVL, ACADL, ACADM, ACAD9, HADHA, ECHS1, HSD17B10, HADH, HADHB, ACAA2, ACADSB

Subsystem: Beta oxidation of odd-chain fatty acids (mitochondrial)